Pathway: Thiamine metabolism - Chryseobacterium sp. IHB B 17019
KEGG pathway cih00730
Organism: Chryseobacterium sp. IHB B 17019 (Prokaryotes > Bacteria > Bacteroidota > Chryseobacterium)
Genes are placed on KEGG's reference pathway by orthology. The organism may not use every step.
Class: Metabolism > Metabolism of cofactors and vitamins

[Thiamine biosynthesis, prokaryotes, AIR (+ DXP/tyrosine) => TMP/TPP (module M00127, partly present)]
(1) Sulfur-carrier protein => Adenylyl-[sulfur-carrier protein]. Reaction R07459. No gene is listed for this step.
(2) Adenylyl-[sulfur-carrier protein] => Thiocarboxy-[sulfur-carrier protein]. Reaction R07461. No gene is listed for this step.
(3) New starting compound: L-Tyrosine => Iminoglycine. L-Tyrosine + S-Adenosyl-L-methionine + Reduced acceptor <=> Iminoglycine + 4-Cresol + 5'-Deoxyadenosine + L-Methionine + Acceptor (R10246, EC 4.1.99.19). Catalysed by 2-iminoacetate synthase: thiH (ATE47_18255).
(4) 1-Deoxy-D-xylulose 5-phosphate + Iminoglycine + Thiocarboxy-[sulfur-carrier protein] => 2-[(2R,5Z)-2-Carboxy-4-methylthiazol-5(2H)-ylidene]ethyl phosphate. 1-Deoxy-D-xylulose 5-phosphate + Iminoglycine + Thiocarboxy-[sulfur-carrier protein] <=> 2-[(2R,5Z)-2-Carboxy-4-methylthiazol-5(2H)-ylidene]ethyl phosphate + Sulfur-carrier protein + 2 H2O (R10247, EC 2.8.1.10). Catalysed by thiazole synthase: ATE47_18250.
(5) 2-[(2R,5Z)-2-Carboxy-4-methylthiazol-5(2H)-ylidene]ethyl phosphate => 2-(2-Carboxy-4-methylthiazol-5-yl)ethyl phosphate. Reaction R09977. No gene is listed for this step.
(6) New starting compound: Aminoimidazole ribotide => 4-Amino-2-methyl-5-(phosphooxymethyl)pyrimidine. Aminoimidazole ribotide + S-Adenosyl-L-methionine <=> 4-Amino-2-methyl-5-(phosphooxymethyl)pyrimidine + 5'-Deoxyadenosine + L-Methionine + Formate + CO (R03472, EC 4.1.99.17). Catalysed by phosphomethylpyrimidine synthase: ATE47_18230.
(7) 4-Amino-2-methyl-5-(phosphooxymethyl)pyrimidine => 4-Amino-5-hydroxymethyl-2-methylpyrimidine diphosphate. ATP + 4-Amino-2-methyl-5-(phosphooxymethyl)pyrimidine <=> ADP + 4-Amino-5-hydroxymethyl-2-methylpyrimidine diphosphate (R04509, EC 2.7.4.7). Catalysed by hydroxymethylpyrimidine/phosphomethylpyrimidine kinase: ATE47_18240.
(8) 4-Amino-5-hydroxymethyl-2-methylpyrimidine diphosphate + 2-(2-Carboxy-4-methylthiazol-5-yl)ethyl phosphate => Thiamin monophosphate. 4-Amino-5-hydroxymethyl-2-methylpyrimidine diphosphate + 2-(2-Carboxy-4-methylthiazol-5-yl)ethyl phosphate <=> Thiamin monophosphate + Diphosphate + CO2 (R10712, EC 2.5.1.3). Catalysed by thiamine-phosphate pyrophosphorylase: ATE47_18235, ATE47_18245.
(9) Thiamin monophosphate => Thiamin diphosphate. ATP + Thiamin monophosphate <=> ADP + Thiamin diphosphate (R00617, EC 2.7.4.16). Catalysed by thiamine-monophosphate kinase: ATE47_16645.

[Thiamine salvage pathway, HMP/HET => TMP (module M00899, partly present)]
(1) 5-(2-Hydroxyethyl)-4-methylthiazole => 4-Methyl-5-(2-phosphooxyethyl)thiazole. Reaction R04448. No gene is listed for this step.
(2) New starting compound: 4-Amino-5-hydroxymethyl-2-methylpyrimidine => 4-Amino-2-methyl-5-(phosphooxymethyl)pyrimidine. ATP + 4-Amino-5-hydroxymethyl-2-methylpyrimidine <=> ADP + 4-Amino-2-methyl-5-(phosphooxymethyl)pyrimidine (R03471, EC 2.7.1.49). Catalysed by hydroxymethylpyrimidine/phosphomethylpyrimidine kinase: ATE47_18240.
(3) 4-Amino-2-methyl-5-(phosphooxymethyl)pyrimidine => 4-Amino-5-hydroxymethyl-2-methylpyrimidine diphosphate. Reaction R04509 (ATE47_18240), as in step 7 of module M00127.
(4) 4-Amino-5-hydroxymethyl-2-methylpyrimidine diphosphate + 4-Methyl-5-(2-phosphooxyethyl)thiazole => Thiamin monophosphate. 4-Amino-5-hydroxymethyl-2-methylpyrimidine diphosphate + 4-Methyl-5-(2-phosphooxyethyl)thiazole <=> Diphosphate + Thiamin monophosphate (R03223, EC 2.5.1.3). Catalysed by thiamine-phosphate pyrophosphorylase: ATE47_18235, ATE47_18245.

[Further reactions]
Thiamin monophosphate => Thiamine. Thiamin monophosphate + H2O <=> Thiamine + Orthophosphate (R02135, EC 3.1.3.100). Catalysed by ribosome biogenesis GTPase / thiamine phosphate phosphatase: ATE47_06230.
Thiamine => Thiamin diphosphate. ATP + Thiamine <=> AMP + Thiamin diphosphate (R00619, EC 2.7.6.2). Catalysed by thiamine pyrophosphokinase: ATE47_11090.
Thiamin diphosphate => Thiamin monophosphate. Thiamin diphosphate + H2O <=> Thiamin monophosphate + Orthophosphate (R00615, EC 3.6.1.-). Catalysed by ribosome biogenesis GTPase / thiamine phosphate phosphatase: ATE47_06230.
Thiamin diphosphate => Thiamin triphosphate. Thiamin diphosphate + ADP <=> Thiamin triphosphate + AMP (R11319, EC 2.7.4.3). Catalysed by adenylate kinase: ATE47_02605.
[Enzyme]-cysteine + L-Cysteine => [Enzyme]-S-sulfanylcysteine. [Enzyme]-cysteine + L-Cysteine <=> [Enzyme]-S-sulfanylcysteine + L-Alanine (R07460, EC 2.8.1.7). Catalysed by cysteine desulfurase: ATE47_02735.
